Gut microbiome atlas model msp_1158: Aminoacyl-tRNA biosynthesis
Organism: Porphyromonas somerae (metagenomic species pangenome msp_1158)
18 reactions.
The model file names no subsystems; reactions are grouped by the subsystem or pathway that their identifiers have in BiGG, VMH, KEGG or MetaCyc, so a group may be only a fragment of its pathway.

reaction | equation | compartment | EC | gene rule | PMID
rxn06280: L-Tyrosine:tRNA(Tyr) ligase (AMP-forming) | ATP + H+ + L-Tyrosine + tRNA(Tyr) -> PPi + AMP + L-Tyrosyl-tRNA(Tyr) | cytosol | 6.1.1.1 | - | -
rxn06300: L-Alanine:tRNA(Ala) ligase (AMP-forming) | ATP + L-Alanine + H+ + tRNA(Ala) -> PPi + AMP + L-Alanyl-tRNA | cytosol | 6.1.1.7 | - | -
rxn06432: L-Arginine:tRNA(Arg) ligase (AMP-forming) | ATP + L-Arginine + H+ + tRNA(Arg) -> PPi + AMP + L-Arginyl-tRNA | cytosol | 6.1.1.19 | - | -
rxn06434: L-Asparagine:tRNA(Asn) ligase (AMP-forming) | ATP + H+ + L-Asparagine + tRNA(Asn) -> PPi + AMP + Asn-tRNA(Asn) | cytosol | 6.1.1.22 | - | -
rxn06435: L-Cysteine:tRNA(Cys) ligase (AMP-forming) | ATP + H+ + L-Cysteine + tRNA(Cys) -> PPi + AMP + L-Cysteinyl-tRNA(Cys) | cytosol | 6.1.1.16 | - | -
rxn06437: L-Glutamine:tRNA(Gln) ligase (AMP-forming) | ATP + L-Glutamine + H+ + tRNA(Gln) -> PPi + AMP + Gln-tRNA(Gln) | cytosol | 6.1.1.18 | - | -
rxn06438: Glycine:tRNA(Gly) ligase (AMP-forming) | ATP + Glycine + H+ + tRNA(Gly) -> PPi + AMP + Glycyl-tRNA(Gly) | cytosol | 6.1.1.14 | - | -
rxn06439: L-Histidine:tRNA(His) ligase (AMP-forming) | ATP + H+ + L-Histidine + tRNA(His) -> PPi + AMP + L-Histidyl-tRNA(His) | cytosol | 6.1.1.21 | - | -
rxn06440: L-Isoleucine:tRNA(Ile) ligase (AMP-forming) | ATP + H+ + L-Isoleucine + tRNA(Ile) -> PPi + AMP + L-Isoleucyl-tRNA(Ile) | cytosol | 6.1.1.5 | - | -
rxn06441: L-Leucine:tRNA(Leu) ligase (AMP-forming) | ATP + H+ + L-Leucine + tRNA(Leu) -> PPi + AMP + L-Leucyl-tRNA | cytosol | 6.1.1.4 | - | -
rxn06443: L-Methionine:tRNAMet ligase (AMP-forming) | ATP + L-Methionine + H+ + tRNA(Met) -> PPi + AMP + L-Methionyl-tRNA | cytosol | 6.1.1.10 | - | -
rxn06444: L-Phenylalanine:tRNA(Ala) ligase (AMP-forming) | ATP + L-Phenylalanine + H+ + tRNA(Phe) -> PPi + AMP + L-Phenylalanyl-tRNA(Phe) | cytosol | 6.1.1.20 | - | -
rxn06445: L-Proline:tRNA(Pro) ligase (AMP-forming) | ATP + H+ + L-Proline + tRNA(Pro) -> PPi + AMP + L-Prolyl-tRNA(Pro) | cytosol | 6.1.1.15 | - | -
rxn06446: L-Serine:tRNA(Ser) ligase (AMP-forming) | ATP + L-Serine + tRNA(Ser) -> PPi + AMP + L-Seryl-tRNA(Ser) | cytosol | 6.1.1.11 | - | -
rxn06447: L-Threonine:tRNA(Thr) ligase (AMP-forming) | ATP + L-Threonine + tRNA(Thr) -> PPi + AMP + L-Threonyl-tRNA(Thr) | cytosol | 6.1.1.3 | - | -
rxn06448: L-Tryptophan -tRNA(Trp) ligase (AMP-forming) | ATP + L-Tryptophan + H+ + tRNA(Trp) -> PPi + AMP + L-Tryptophanyl-tRNA(Trp) | cytosol | 6.1.1.2 | - | -
rxn06449: L-Valine:tRNAVal ligase (AMP-forming) | ATP + H+ + L-Valine + tRNA(Val) -> PPi + AMP + L-Valyl-tRNA(Val) | cytosol | 6.1.1.9 | - | -
rxn06936: L-Aspartate:tRNA(Asp) ligase (AMP-forming) | ATP + L-Aspartate + H+ + tRNA(Asp) -> PPi + AMP + L-Aspartyl-tRNA(Asp) | cytosol | 6.1.1.12, 6.1.1.23 | - | -